One subsystem of Path2Models BMID000000140682, a genome-scale metabolic model of Zygosaccharomyces rouxii (strain ATCC 2623 / CBS 732 / NBRC 1130 / NCYC 568 / NRRL Y-229): 16 reactions and 16 genes.
The model assigns no subsystems; reactions are grouped by the KEGG pathway of their KEGG reaction, so a group may be only a fragment of its pathway. Arrows are two-way because the pipeline did not curate directions.

- H(+) + CoA + (3S)-3-hydroxy-3-methylglutaryl-CoA(5-) ⇌ acetoacetyl-CoA(4-) + H2O + acetyl-CoA(4-) in the intracellular. acetyl-CoA:acetoacetyl-CoA C-acetyltransferase (thioester-hydrolysing, carboxymethyl-forming) (EC 2.3.3.10, 4.1.3.5), encoded by ZYRO0A00770g. KEGG R01978.
- CoA + acetoacetyl-CoA(4-) ⇌ 2 acetyl-CoA(4-) in the intracellular. Acetyl-CoA:acetyl-CoA C-acetyltransferase (EC 2.3.1.16, 2.3.1.9), encoded by ZYRO0A02728g. KEGG R00238.
- CoA + 2-methylacetoacetyl-CoA(4-) ⇌ acetyl-CoA(4-) + propionyl-CoA(4-) in the intracellular. acetyl-CoA:propanoyl-CoA 2-C-acetyltransferase (EC 2.3.1.16, 2.3.1.9), encoded by ZYRO0B16676g. KEGG R00927.
- H2O + (S)-3-hydroxyisobutyryl-CoA ⇌ H(+) + CoA + 3-hydroxy-2-isobutyrate in the intracellular. (S)-3-Hydroxyisobutyryl-CoA hydrolase (EC 3.1.2.4), encoded by ZYRO0F01254g. KEGG R05064.
- H2O + L-isoleucine zwitterion + dioxygen ⇌ NH4(+) + hydrogen peroxide + (S)-3-methyl-2-oxovalerate in the intracellular. L-Isoleucine:oxygen oxidoreductase (deaminating) (EC 1.4.3.2), encoded by ZYRO0G00396g. KEGG R02197.
- 2-oxoglutarate + L-isoleucine zwitterion ⇌ (S)-3-methyl-2-oxovalerate + L-glutamate in the intracellular. L-Isoleucine:2-oxoglutarate aminotransferase (EC 2.6.1.42, 2.6.1.67), encoded by ZYRO0G00396g. KEGG R02199.
- 2 H(+) + (S)-3-methyl-2-oxovalerate + Thiamine diphosphate ⇌ CO(2) + 2-Methyl-1-hydroxybutyl-TPP in the intracellular. R07603 (EC 1.2.4.4), encoded by ZYRO0F03542g. KEGG R07603.
- H(+) + [Dihydrolipoyllysine-residue (2-methylpropanoyl)transferase] S-(2-methylbutanoyl)dihydrolipoyllysine + Thiamine diphosphate ⇌ 2-Methyl-1-hydroxybutyl-TPP + Enzyme N6-(lipoyl)lysine in the intracellular. R07604 (EC 1.2.4.4), encoded by ZYRO0F03542g. KEGG R07604.
- H(+) + NADH(2-) + Enzyme N6-(lipoyl)lysine ⇌ dihydrolipoylprotein + NAD(+) in the intracellular. enzyme N6-(dihydrolipoyl)lysine:NAD+ oxidoreductase (EC 1.8.1.4), encoded by ZYRO0F03542g or ZYRO0A01386g or ZYRO0F10494g or ZYRO0A01144g or ZYRO0A08426g or ZYRO0A09196g or ZYRO0C02024g or ZYRO0F01606g. KEGG R07618.
- dihydrolipoylprotein + 2-methylbutanoyl-CoA ⇌ CoA + [Dihydrolipoyllysine-residue (2-methylpropanoyl)transferase] S-(2-methylbutanoyl)dihydrolipoyllysine in the intracellular. (S)-2-methylbutanoyl-CoA:enzyme N6-(dihydrolipoyl)lysine S-(2-methylbutanoyl)transferase (EC 2.3.1.168), encoded by ZYRO0F03542g. KEGG R03174.
- H2O + NAD(+) + (S)-methylmalonate semialdehyde ⇌ 2 H(+) + NADH(2-) + methylmalonate(2-) in the intracellular. (S)-Methylmalonate semialdehyde:NAD+ oxidoreductase (EC 1.2.1.3), encoded by ZYRO0C00484g or ZYRO0C08646g. KEGG R03869.
- H(+) + NADH(2-) + NH4(+) + 4-methyl-2-oxopentanoate ⇌ L-leucine zwitterion + H2O + NAD(+) in the intracellular. L-leucine:NAD+ oxidoreductase (deaminating) (EC 1.4.1.9), encoded by ZYRO0G00396g. KEGG R01088.
- 4-methyl-2-oxopentanoate + L-glutamate ⇌ L-leucine zwitterion + 2-oxoglutarate in the intracellular. L-Leucine:2-oxoglutarate aminotransferase (EC 2.6.1.42, 2.6.1.6, 2.6.1.67), encoded by ZYRO0G00396g. KEGG R01090.
- 3-methyl-2-oxobutanoate + L-glutamate ⇌ L-valine zwitterion + 2-oxoglutarate in the intracellular. L-Valine:2-oxoglutarate aminotransferase (EC 2.6.1.42, 2.6.1.6), encoded by ZYRO0G00396g. KEGG R01214.
- 2-oxoglutarate + (S)-3-aminoisobutyric acid zwitterion ⇌ L-glutamate + (S)-methylmalonate semialdehyde in the intracellular. L-3-amino-isobutanoate:2-oxoglutarate aminotransferase (EC 2.6.1.22), encoded by ZYRO0A11990g. KEGG R04188.
- H(+) + NADH(2-) + NH4(+) + 3-methyl-2-oxobutanoate ⇌ L-valine zwitterion + H2O + NAD(+) in the intracellular. L-Valine:NAD+ oxidoreductase(deaminating) (EC 1.4.1.23, 1.4.1.9), encoded by ZYRO0G00396g. KEGG R01434.

Subsystem: Valine, leucine and isoleucine degradation